A KEGG organism pathway
Organism: Hydrogenophaga sp. SL48 (Prokaryotes > Bacteria > Betaproteobacteria > Hydrogenophaga)
Derived from the reference map by orthology, which does not show that the pathway is active here.
Only part of this genome's gene assignments is listed here.

Genes
* mmuM (IM738_13100): homocysteine S-methyltransferase [K00547; EC 2.1.1.10]

This pathway is Folate transport and metabolism - Hydrogenophaga sp. SL48.
KEGG pathway hyx04981
Class: Organismal Systems > Digestive system
